Roseibacterium-elongatum (paromita98/RECONSTRUCTION-OF-GENOME-SCALE-METABOLIC-MODEL): 2-oxoisovalerate decarboxylation to isobutanoyl-CoA
Organism: Roseicyclus elongatus
21 reactions and 10 genes.

1. pyruvate:NAD+ 2-oxidoreductase (CoA-acetylating), EC 1.8.1.4, 1.6.4.3
   Pyruvate + NAD + CoA => CO2 + NADH + Acetyl-CoA  (cytosol)
   Genes: NZ_CP004372_1_1569230_1570555 or NZ_CP004372_1_1677343_1678554 or NZ_CP004372_1_1679567_1680949 or NZ_CP004372_1_2497573_2498949

2. glycine synthase, EC 1.4.4.2
   NAD + Glycine + Tetrahydrofolate => CO2 + NH3 + NADH + 5-10-Methylenetetrahydrofolate  (cytosol)
   Genes: NZ_CP004372_1_472160_469344 or NZ_CP004372_1_1569230_1570555 or NZ_CP004372_1_1679567_1680949 or NZ_CP004372_1_2497573_2498949 or NZ_CP004372_1_473796_472711

3. Dihydrolipoamide:NAD+ oxidoreductase, EC 1.8.1.4, 1.6.4.3
   NAD + Dihydrolipoamide <=> H+ + NADH + Lipoamide  (cytosol)
   Genes: NZ_CP004372_1_1569230_1570555 or NZ_CP004372_1_1679567_1680949 or NZ_CP004372_1_2497573_2498949

4. 3-methyl-2-oxobutanoate:[dihydrolipoyllysine-residue (2-methylpropanoyl)transferase] lipoyllysine 2-oxidoreductase (decarboxylating, acceptor-2-methylpropanoylating), EC 1.2.4.4, 1.2.4.3
   H+ + 3-Methyl-2-oxobutanoate + Lipoamide => CO2 + S-(2-Methylpropionyl)-dihydrolipoamide  (cytosol)
   Genes: NZ_CP004372_1_2116020_2115061 or NZ_CP004372_1_2373350_2372394 or NZ_CP004372_1_3539728_3538763

5. 2-methylpropanoyl-CoA:enzyme N6-(dihydrolipoyl)lysine S-(2-methylpropanoyl)transferase, EC 2.3.1.168
   Isobutyryl-CoA + Dihydrolipoamide <=> CoA + S-(2-Methylpropionyl)-dihydrolipoamide  (cytosol)

6. rxn07431, EC 1.2.4.4, 1.2.4.3
   Lipoamide + 2-Methyl-1-hydroxypropyl-TPP <=> TPP + S-(2-Methylpropionyl)-dihydrolipoamide  (cytosol)
   Genes: NZ_CP004372_1_2116020_2115061 or NZ_CP004372_1_2373350_2372394 or NZ_CP004372_1_3539728_3538763

7. rxn07430, EC 1.2.4.4, 1.2.4.3
   H+ + TPP + 3-Methyl-2-oxobutanoate => CO2 + 2-Methyl-1-hydroxypropyl-TPP  (cytosol)
   Genes: NZ_CP004372_1_2116020_2115061 or NZ_CP004372_1_2373350_2372394 or NZ_CP004372_1_3539728_3538763

8. rxn07432, EC 1.2.4.4, 1.2.4.3
   H+ + TPP + 4MOP => CO2 + 3-Methyl-1-hydroxybutyl-TPP  (cytosol)
   Genes: NZ_CP004372_1_2116020_2115061 or NZ_CP004372_1_2373350_2372394 or NZ_CP004372_1_3539728_3538763

9. rxn07433, EC 1.2.4.4, 1.2.4.3
   Lipoamide + 3-Methyl-1-hydroxybutyl-TPP <=> TPP + S-(3-Methylbutanoyl)-dihydrolipoamide-E  (cytosol)
   Genes: NZ_CP004372_1_2116020_2115061 or NZ_CP004372_1_2373350_2372394 or NZ_CP004372_1_3539728_3538763

10. rxn07434, EC 1.2.4.4, 1.2.4.3
   H+ + TPP + 3MOP => CO2 + 2-Methyl-1-hydroxybutyl-TPP  (cytosol)
   Genes: NZ_CP004372_1_2116020_2115061 or NZ_CP004372_1_2373350_2372394 or NZ_CP004372_1_3539728_3538763

11. rxn07435, EC 1.2.4.4, 1.2.4.3
   Lipoamide + 2-Methyl-1-hydroxybutyl-TPP <=> TPP + S-(2-Methylbutanoyl)-dihydrolipoamide-E  (cytosol)
   Genes: NZ_CP004372_1_2116020_2115061 or NZ_CP004372_1_2373350_2372394 or NZ_CP004372_1_3539728_3538763

12. (S)-2-methylbutanoyl-CoA:enzyme N6-(dihydrolipoyl)lysine S-(2-methylbutanoyl)transferase, EC 2.3.1.168
   Dihydrolipoamide + 2-Methylbutyryl-CoA <=> CoA + S-(2-Methylbutanoyl)-dihydrolipoamide-E  (cytosol)

13. 3-methylbutanoyl-CoA:enzyme N6-(dihydrolipoyl)lysine S-(3-methylbutanoyl)transferase, EC 2.3.1.168
   Isovaleryl-CoA + Dihydrolipoamide <=> CoA + S-(3-Methylbutanoyl)-dihydrolipoamide-E  (cytosol)

14. 4-methyl-2-oxopentanoate:[dihydrolipoyllysine-residue (2-methylpropanoyl)transferase] lipoyllysine 2-oxidoreductase (decarboxylating, acceptor-2-methylpropanoylating), EC 1.2.4.4, 1.2.4.3
   H+ + 4MOP + Lipoamide => CO2 + S-(3-Methylbutanoyl)-dihydrolipoamide-E  (cytosol)
   Genes: NZ_CP004372_1_2116020_2115061 or NZ_CP004372_1_2373350_2372394 or NZ_CP004372_1_3539728_3538763

15. (S)-3-Methyl-2-oxopentanoate:[dihydrolipoyllysine-residue (2-methylpropanoyl)transferase] lipoyllysine 2-oxidoreductase (decarboxylating, acceptor-2-methylpropanoylating), EC 1.2.4.4, 1.2.4.3
   H+ + Lipoamide + 3MOP => CO2 + S-(2-Methylbutanoyl)-dihydrolipoamide-E  (cytosol)
   Genes: NZ_CP004372_1_2116020_2115061 or NZ_CP004372_1_2373350_2372394 or NZ_CP004372_1_3539728_3538763

16. 2-oxoadipate dehydrogenase complex, EC 1.2.4.2
   H+ + NAD + CoA + 2-Oxoadipate => CO2 + NADH + Glutaryl-CoA  (cytosol)
   Genes: NZ_CP004372_1_1674103_1677021 or NZ_CP004372_1_1569230_1570555 or NZ_CP004372_1_1677343_1678554 or NZ_CP004372_1_1679567_1680949 or NZ_CP004372_1_2497573_2498949

17. branched chain alpha-keto acid dehydrogenase E2 subunit (din3), EC 2.3.1.168
   Dihydrolipoamide + 2-Methylbutyryl-CoA <=> CoA + S-(2-Methylbutanoyl)-dihydrolipoamide  (cytosol)

18. branched chain alpha-keto acid dehydrogenase E2 subunit (din3), EC 2.3.1.168
   Isovaleryl-CoA + Dihydrolipoamide <=> CoA + S-(3-Methylbutanoyl)-dihydrolipoamide  (cytosol)

19. dihydrolipoylprotein:NAD+ oxidoreductase, EC 1.8.1.4, 1.6.4.3
   NAD + Dihydrolipolprotein <=> H+ + NADH + Lipoylprotein  (cytosol)
   Genes: NZ_CP004372_1_1569230_1570555 or NZ_CP004372_1_1679567_1680949 or NZ_CP004372_1_2497573_2498949

20. 2-Oxoglutarate dehydrogenase complex, EC 1.2.4.2
   NAD + 2-Oxoglutarate + CoA => CO2 + NADH + Succinyl-CoA  (cytosol)
   Genes: NZ_CP004372_1_1674103_1677021 or NZ_CP004372_1_1569230_1570555 or NZ_CP004372_1_1677343_1678554 or NZ_CP004372_1_1679567_1680949 or NZ_CP004372_1_2497573_2498949

21. enzyme N6-(dihydrolipoyl)lysine:NAD+ oxidoreductase, EC 1.8.1.4, 1.6.4.3
   NAD + Dihydrolipoamide-E <=> H+ + NADH + Enzyme N6-(lipoyl)lysine  (cytosol)
   Genes: NZ_CP004372_1_1569230_1570555 or NZ_CP004372_1_1679567_1680949 or NZ_CP004372_1_2497573_2498949

Genes: NZ_CP004372_1_1569230_1570555, NZ_CP004372_1_1677343_1678554, NZ_CP004372_1_1679567_1680949, NZ_CP004372_1_2497573_2498949, NZ_CP004372_1_472160_469344, NZ_CP004372_1_473796_472711, NZ_CP004372_1_2116020_2115061, NZ_CP004372_1_2373350_2372394, NZ_CP004372_1_3539728_3538763, NZ_CP004372_1_1674103_1677021